AGORA2 Capnocytophaga ochracea DSM 7271: Pentose and glucuronate interconversions
Organism: Capnocytophaga ochracea DSM 7271
7 reactions and 8 genes.

1. arabinose-5-phosphate isomerase, EC 5.3.1.13
   D-ribulose 5-phosphate(2-) ⇌ D-Arabinose 5-phosphate  (cytosol)
   Genes: g.1959.peg.186
   MetaNetX MNXR300

2. L-arabinose isomerase, EC 5.3.1.4
   L-arabinose ⇌ L-Ribulose  (cytosol)
   Genes: g.1959.peg.1500
   MetaNetX MNXR5440

3. ATP:D-ribulose-5-phosphate 1-phosphotransferase, EC 2.7.1.19
   ATP + D-ribulose 5-phosphate(2-) ⇌ ADP + proton + D-Ribulose 1,5-bisphosphate  (cytosol)
   Genes: g.1959.peg.440
   MetaNetX MNXR8268

4. L-ribulose-5-phosphate 3-epimerase, EC 5.1.3.22, 5.-.-.-
   L-Ribulose 5-phosphate ⇌ L-Xylulose 5-phosphate  (cytosol)
   Genes: 521097.5.322_38.peg
   MetaNetX MNXR5347

5. L-ribulose-phosphate 4-epimerase, EC 5.1.3.4
   L-Ribulose 5-phosphate ⇌ D-xylulose 5-phosphate(2-)  (cytosol)
   Genes: g.1959.peg.1114
   MetaNetX MNXR4588

6. UDPglucoseNAD+ oxidoreductase, EC 1.1.1.22
   Water + 2 Nicotinamide adenine dinucleotide + UDPglucose ⇌ 3 proton + 2 Nicotinamide adenine dinucleotide - reduced + UDP-D-glucuronate  (cytosol)
   Genes: g.1959.peg.1548 or g.1959.peg.673
   MetaNetX MNXR70030

7. xylose isomerase, EC 5.3.1.5
   aldehydo-D-xylose ⇌ D-xylulose  (cytosol)
   Genes: g.1959.peg.1702
   MetaNetX MNXR93714